Aminoacyl-tRNA biosynthesis in Acaryochloris marina (strain MBIC 11017)
Subsystem of Path2Models BMID000000140669, a genome-scale metabolic model of Acaryochloris marina (strain MBIC 11017). It holds 25 reactions and 58 genes.
The model assigns no subsystems; reactions are grouped by the KEGG pathway of their KEGG reaction, so a group may be only a fragment of its pathway. Arrows are two-way because the pipeline did not curate directions.

reaction | equation | compartment | EC | gene rule | PMID
MNXR55176_i: L-Cysteine:tRNA(Cys) ligase (AMP-forming) | H(+) + ATP + L-cysteine zwitterion + tRNA(Cys) ⇌ diphosphate(3-) + AMP + L-cysteinyl-tRNA(Cys) | intracellular | 6.1.1.16 | AM1_4070 or AM1_B0166 or MetaCyc_GCZJ_6952_MONOMER or MetaCyc_GCZJ_4056_MONOMER | -
MNXR48752_i: L-glutamate:tRNA(Glu) ligase (AMP-forming) | ATP + L-glutamate + tRNA(Glu) ⇌ diphosphate(3-) + AMP + L-glutamyl-tRNA(Glu) | intracellular | 6.1.1.17, 6.1.1.24 | AM1_5128 or MetaCyc_GCZJ_5115_MONOMER | -
MNXR59559_i: Glu-tRNA(Gln):L-glutamine amido-ligase(ADP-forming) | H2O + ATP + L-glutamine zwitterion + L-glutamyl-tRNA(Glu) ⇌ 2 H(+) + ADP + L-glutamate + Gln-tRNA(Gln) + phosphate | intracellular | 6.3.5.7 | AM1_0940 or AM1_2033 or AM1_3332 or AM1_3531 or MetaCyc_GCZJ_931_MONOMER or MetaCyc_GCZJ_3321_MONOMER or MetaCyc_GCZJ_3518_MONOMER | -
MNXR35885_i: L-Glutamine:tRNA(Gln) ligase (AMP-forming) | H(+) + diphosphate(3-) + AMP + Gln-tRNA(Gln) ⇌ ATP + L-glutamine zwitterion + tRNA(Gln) | intracellular | 6.1.1.18 | - | -
MNXR36000_i: Asp-tRNA(Asn):L-glutamine amido-ligase (ADP-forming) | H2O + ATP + L-glutamine zwitterion + L-aspartyl-tRNA(Asn) ⇌ 2 H(+) + ADP + L-glutamate + Asn-tRNA(Asn) + phosphate | intracellular | 6.3.5.6 | AM1_0940 or AM1_2033 or AM1_3332 or AM1_3531 | -
MNXR48605_i: L-Asparagine:tRNA(Asn) ligase (AMP-forming) | H(+) + diphosphate(3-) + AMP + Asn-tRNA(Asn) ⇌ L-asparagine zwitterion + ATP + tRNA(Asn) | intracellular | 6.1.1.22 | AM1_2020 or MetaCyc_GCZJ_2010_MONOMER | -
MNXR59509_i: L-Glutamate:tRNA(Gln) ligase (AMP-forming) | H(+) + ATP + tRNA(Gln) + L-glutamate ⇌ diphosphate(3-) + AMP + L-glutamyl-tRNA(Glu) | intracellular | 6.1.1.24 | MetaCyc_GCZJ_5115_MONOMER | -
MNXR48610_i: L-Isoleucine:tRNA(Ile) ligase (AMP-forming) | H(+) + diphosphate(3-) + AMP + L-isoleucyl-tRNA(Ile) ⇌ L-isoleucine zwitterion + ATP + tRNA(Ile) | intracellular | 6.1.1.5 | AM1_3907 or MetaCyc_GCZJ_3894_MONOMER | -
MNXR48609_i: L-Histidine:tRNA(His) ligase (AMP-forming) | H(+) + diphosphate(3-) + AMP + L-histidyl-tRNA(His) ⇌ L-histidine zwitterion + ATP + tRNA(His) | intracellular | 6.1.1.21 | AM1_0642 or MetaCyc_GCZJ_635_MONOMER | -
MNXR48614_i: L-Phenylalanine:tRNA(Ala) ligase (AMP-forming) | H(+) + diphosphate(3-) + AMP + L-phenylalanyl-tRNA(Phe) ⇌ ATP + tRNA(Phe) + L-phenylalanine | intracellular | 6.1.1.20 | AM1_1373 or AM1_4313 or MetaCyc_GCZJ_310_MONOMER or MetaCyc_GCZJ_1360_MONOMER or MetaCyc_GCZJ_4301_MONOMER | -
MNXR48603_i: L-Arginine:tRNA(Arg) ligase (AMP-forming) | 2 H(+) + diphosphate(3-) + AMP + Arg-tRNA(Arg) ⇌ ATP + L-argininium(1+) + tRNA(Arg) | intracellular | 6.1.1.19 | AM1_4538 or MetaCyc_GCZJ_4524_MONOMER | -
MNXR48608_i: glycine:tRNA(Gly) ligase (AMP-forming) | H(+) + diphosphate(3-) + AMP + glycyl-tRNA(Gly) ⇌ glycine + ATP + tRNA(Gly) | intracellular | 6.1.1.14 | AM1_0598 or AM1_3163 or MetaCyc_GCZJ_591_MONOMER or MetaCyc_GCZJ_3152_MONOMER | -
MNXR55086_i: L-Aspartate:tRNA(Asp) ligase (AMP-forming) | ATP + L-aspartate(1-) + tRNA(Asp) ⇌ diphosphate(3-) + AMP + L-aspartyl-tRNA(Asn) | intracellular | 6.1.1.12, 6.1.1.23 | AM1_4421 or MetaCyc_GCZJ_4407_MONOMER | -
MNXR48615_i: L-Serine:tRNA(Ser) ligase (AMP-forming) | H(+) + diphosphate(3-) + AMP + L-seryl-tRNA(Ser) ⇌ ATP + L-serine + tRNA(Ser) | intracellular | 6.1.1.11 | AM1_2069 or MetaCyc_GCZJ_2059_MONOMER | -
MNXR60695_i: L-serine:tRNASec ligase (AMP-forming) | H(+) + ATP + L-serine + tRNA(Sec) ⇌ diphosphate(3-) + AMP + L-seryl-tRNA(Sec) | intracellular | 6.1.1.11 | AM1_2069 or MetaCyc_GCZJ_2059_MONOMER | -
MNXR48613_i: L-Methionine:tRNAMet ligase (AMP-forming) | H(+) + diphosphate(3-) + AMP + Met-tRNA(Met) ⇌ ATP + L-methionine zwitterion + tRNA(Met) | intracellular | 6.1.1.10 | AM1_2314 or AM1_F0085 or MetaCyc_GCZJ_8170_MONOMER or MetaCyc_GCZJ_2303_MONOMER | -
MNXR50045_i: L-Valine:tRNAVal ligase (AMP-forming) | H(+) + diphosphate(3-) + AMP + L-valyl-tRNA(Val) ⇌ L-valine zwitterion + ATP + tRNA(Val) | intracellular | 6.1.1.9 | AM1_2615 or MetaCyc_GCZJ_2604_MONOMER | -
MNXR39686_i: L-Alanine:tRNA(Ala) ligase (AMP-forming) | H(+) + diphosphate(3-) + AMP + Ala-tRNA(Ala) ⇌ ATP + L-alanine zwitterion + tRNA(Ala) | intracellular | 6.1.1.7 | AM1_4444 or MetaCyc_GCZJ_4430_MONOMER | -
MNXR55679_i: L-Lysine:tRNALys ligase (AMP-forming) | H(+) + ATP + L-lysinium(1+) + MNXM95609 ⇌ diphosphate(3-) + AMP + L-lysyl-tRNA(Lys) | intracellular | 6.1.1.6 | AM1_5458 or MetaCyc_GCZJ_5445_MONOMER | -
MNXR48611_i: L-Leucine:tRNA(Leu) ligase (AMP-forming) | H(+) + diphosphate(3-) + AMP + Leu-tRNA(Leu) ⇌ L-leucine zwitterion + ATP + tRNA(Leu) | intracellular | 6.1.1.4 | AM1_1037 or MetaCyc_GCZJ_1027_MONOMER | -
MNXR48616_i: L-Threonine:tRNA(Thr) ligase (AMP-forming) | H(+) + diphosphate(3-) + AMP + L-threonyl-tRNA(Thr) ⇌ L-threonine zwitterion + ATP + tRNA(Thr) | intracellular | 6.1.1.3 | AM1_1540 or AM1_3055 or AM1_B0169 or MetaCyc_GCZJ_6954_MONOMER or MetaCyc_GCZJ_1530_MONOMER or MetaCyc_GCZJ_3044_MONOMER | -
MNXR48617_i: L-Tryptophan -tRNA(Trp) ligase (AMP-forming) | H(+) + diphosphate(3-) + AMP + L-tryptophyl-tRNA(Trp) ⇌ ATP + tRNA(Trp) + L-tryptophan zwitterion | intracellular | 6.1.1.2 | AM1_1736 or MetaCyc_GCZJ_1726_MONOMER | -
MNXR39679_i: L-Tyrosine:tRNA(Tyr) ligase (AMP-forming) | H(+) + diphosphate(3-) + AMP + L-tyrosyl-tRNA(Tyr) ⇌ ATP + L-tyrosine zwitterion + tRNA(Tyr) | intracellular | 6.1.1.1 | AM1_3347 or MetaCyc_GCZJ_3336_MONOMER | -
MNXR39691_i: L-proline:tRNA(Pro) ligase (AMP-forming) | H(+) + diphosphate(3-) + AMP + L-prolyl-tRNA(Pro) ⇌ L-proline + ATP + tRNA(Pro) | intracellular | 6.1.1.15 | AM1_2321 or MetaCyc_GCZJ_2310_MONOMER | -
MNXR55909_i: selenophosphate:L-seryl-tRNASec selenium transferase | H(+) + phosphate + L-selenocysteinyl-tRNA(Sec) ⇌ selenophosphate + L-seryl-tRNA(Sec) | intracellular | 2.9.1.1 | - | -